Glycerophospholipid metabolism in an organism or community that the file does not name
Subsystem of outputA (diCenzo-GC/Tn-Core), a genome-scale metabolic model of an organism or community that the file does not name. It holds 4 reactions and 3 genes.
The model file names no subsystems; reactions are grouped by the subsystem or pathway that their identifiers have in BiGG, VMH, KEGG or MetaCyc, so a group may be only a fragment of its pathway.

reaction | equation | compartment | EC | gene rule | PMID
rxn00616_c0: sn-Glycerol-3-phosphate:(acceptor) 2-oxidoreductase | Glycerol-3-phosphate + FAD <=> Glycerone-phosphate + FADH2 | cytosol | 1.1.5.3, 1.1.99.5 | smc02520 | -
rxn00612_c0: sn-Glycerol-3-phosphate:NADP+ 2-oxidoreductase | NADP + Glycerol-3-phosphate <=> H+ + NADPH + Glycerone-phosphate | cytosol | 1.1.1.94 | smc03229 | -
rxn00611_c0: sn-Glycerol-3-phosphate:NAD+ 2-oxidoreductase | NAD + Glycerol-3-phosphate <=> H+ + NADH + Glycerone-phosphate | cytosol | 1.1.1.8, 1.1.1.94 | smc03229 | -
rxn06971: CDP-diacylglycerol:choline O-phosphatidyltransferase | Choline + CDP-1,2-dioctadec-11-enoylglycerol <=> CMP + Lecithin | cytosol | 2.7.8.24 | smc00247 | -